Glycerophospholipid metabolism in Staphylococcus aureus A9635 (part 1 of 2)
Subsystem of AGORA2 Staphylococcus aureus A9635, a genome-scale metabolic model of Staphylococcus aureus A9635, version 2.01. It holds 158 reactions and 22 genes.

1. anteisoheptadecanoyl-UDP-glucosyltransferase (monoglucosyl) (AIHDUDPMG)
   1,2-Dianteisoheptadecanoyl-sn-glycerol + UDPglucose <-> H+ + Monoglucosyl-1,2 dianteisoheptadecanoylglycerol + UDP  (cytosol)
   Genes: SALG_RS11010

2. anteisoheptadecanoyl-UDP-glucosyltransferase (diglucosyl) (AIHDUPDG)
   Monoglucosyl-1,2 dianteisoheptadecanoylglycerol + UDPglucose <-> Diglucosyl-1,2 dianteisoheptadecanoylglycerol + H+ + UDP  (cytosol)
   Genes: SALG_RS11010

3. 14-methyl-hexa-decanoyl-ACP[acyl-carrier-protein] transferase (AIHPDCOATA), EC 2.3.1.180
   14-methyl-hexa-decanoyl-ACP + CoA <-> acyl carrier protein + fa12coa,Anteiso-C17:0 CoA Anteisoheptadecanoyl-CoA  (cytosol)
   Genes: SALG_RS13095

4. 2-methylbutanoyl-CoA[acyl-carrier-protein] transferase (2MBCOATA), EC 2.3.1.180
   2-methylbutanoyl-CoA(4-) + acyl carrier protein <-> 2-methylbutanoyl-ACP,2-methylbutyryl-ACP + CoA  (cytosol)
   Genes: SALG_RS13095

5. 12-methyl-tetra-decanoyl-ACP[acyl-carrier-protein] transferase (AIPDCOATA), EC 2.3.1.180
   12-methyl-tetra-decanoyl-ACP + CoA <-> acyl carrier protein + fa4coa,Anteiso-C15:0 CoA Anteisopentadecanoyl-CoA  (cytosol)
   Genes: SALG_RS13095

6. 2-methylpropionyl-CoA[acyl-carrier-protein] transferase (IBCOATA), EC 2.3.1.180
   acyl carrier protein + isobutyryl-CoA(4-) <-> 2-methylpropionyl-ACP,isobutyryl-ACP + CoA  (cytosol)
   Genes: SALG_RS13095

7. 14-methyl-pentadecanoyl-ACP[acyl-carrier-protein] transferase (IHDCOATA), EC 2.3.1.180
   14-methyl-pentadecanoyl-ACP + CoA <-> acyl carrier protein + fa6coa,Iso-C16:0 CoA Isohexadecanoyl-CoA  (cytosol)
   Genes: SALG_RS13095

8. 15-methyl-hexa-decanoyl-ACP[acyl-carrier-protein] transferase (IHPDCOATA), EC 2.3.1.180
   15-methyl-hexa-decanoyl-ACP + CoA <-> acyl carrier protein + fa11coa, Iso-C17:0 CoA Isoheptadecanoyl-CoA  (cytosol)
   Genes: SALG_RS13095

9. 13-methyl-tetra-decanoyl-ACP[acyl-carrier-protein] transferase (IPDCOATA), EC 2.3.1.180
   13-methyl-tetra-decanoyl-ACP + CoA <-> acyl carrier protein + fa3coa,Iso-C15:0 CoA Isopentadecanoyl-CoA  (cytosol)
   Genes: SALG_RS13095

10. 12-methyl-tridecanoyl-ACP[acyl-carrier-protein] transferase (ITDCOATA), EC 2.3.1.180
   12-methyl-tridecanoyl-ACP + CoA <-> acyl carrier protein + fa1coa,Iso-C14:0 CoA Isotetradecanoyl-CoA  (cytosol)
   Genes: SALG_RS13095

11. 3-methylbutanoyl-CoA[acyl-carrier-protein] transferase (IVCOATA), EC 2.3.1.180
   acyl carrier protein + Isovaleryl-CoA <-> 3-methylbutanoyl-ACP,isovaleryl-ACP + CoA  (cytosol)
   Genes: SALG_RS13095

12. hexadecanoyl-ACP[acyl-carrier-protein] transferase (PMTCOATA), EC 2.3.1.180
   CoA + Palmitoyl-ACP (n-C16:0ACP) <-> acyl carrier protein + Palmitoyl-CoA (n-C16:0CoA)  (cytosol)
   Genes: SALG_RS13095

13. stearyl-ACP[acyl-carrier-protein] transferase (STCOATA), EC 2.3.1.180
   CoA + Octadecanoyl-ACP (n-C18:0ACP) <-> acyl carrier protein + Stearoyl-CoA (n-C18:0CoA)  (cytosol)
   Genes: SALG_RS13095

14. tetradecanoyl-ACP[acyl-carrier-protein] transferase (TDCOATA), EC 2.3.1.180
   CoA + Myristoyl-ACP (n-C14:0ACP) <-> acyl carrier protein + Tetradecanoyl-CoA (n-C14:0CoA)  (cytosol)
   Genes: SALG_RS13095

15. myristoyl-1-acylglycerol-3-phosphate O-acyltransferase (ACOAAGPAT140), EC 2.3.1.51
   1-tetradecanoyl-sn-glycerol 3-phosphate + Tetradecanoyl-CoA (n-C14:0CoA) -> CoA + 1,2-ditetradecanoyl-sn-glycerol 3-phosphate  (cytosol)
   Genes: SALG_RS14230

16. CDP-diacylglycerol synthetase (n-C14:0) (DASYN140), EC 2.7.7.41
   CTP + H+ + 1,2-ditetradecanoyl-sn-glycerol 3-phosphate -> CDP-1,2-ditetradecanoylglycerol + Diphosphate  (cytosol)
   Genes: SALG_RS12920

17. Phosphatidylglycerol synthase (n-C14:0) (PGSA140), EC 2.7.8.5
   CDP-1,2-ditetradecanoylglycerol + Glycerol 3-phosphate -> CMP + H+ + Phosphatidylglycerophosphate (ditetradecanoyl, n-C14:0)  (cytosol)
   Genes: SALG_RS12810

18. stearoyl-1-acylglycerol-3-phosphate O-acyltransferase (ACOAAGPAT180), EC 2.3.1.51
   1-octadecanoyl-sn-glycerol 3-phosphate + Stearoyl-CoA (n-C18:0CoA) -> CoA + 1,2-dioctadecanoyl-sn-glycerol 3-phosphate  (cytosol)
   Genes: SALG_RS14230

19. CDP-diacylglycerol synthetase (n-C18:0) (DASYN180), EC 2.7.7.41
   CTP + H+ + 1,2-dioctadecanoyl-sn-glycerol 3-phosphate -> CDP-1,2-dioctadecanoylglycerol + Diphosphate  (cytosol)
   Genes: SALG_RS12920

20. Phosphatidylglycerol synthase (n-C18:0) (PGSA180), EC 2.7.8.5
   CDP-1,2-dioctadecanoylglycerol + Glycerol 3-phosphate -> CMP + H+ + Phosphatidylglycerophosphate (dioctadecanoyl, n-C18:0)  (cytosol)
   Genes: SALG_RS12810

21. phosphatidylglycerol phosphate phosphatase (n-C18:0) (PGPP180), EC 3.1.3.27
   H2O + Phosphatidylglycerophosphate (dioctadecanoyl, n-C18:0) -> Phosphatidylglycerol (dioctadecanoyl, n-C18:0) + phosphate  (cytosol)

22. stearoyl-cardiolipin synthase (CLPNS180), EC 2.7.8.-
   2 Phosphatidylglycerol (dioctadecanoyl, n-C18:0) <-> cardiolipin (tetraoctadecanoyl, n-C18:0) + Glycerol  (cytosol)
   Genes: SALG_RS17765 or SALG_RS07710

23. myristoyl-cardiolipin synthase (CLPNS140), EC 2.7.8.-
   2 Phosphatidylglycerol (ditetradecanoyl, n-C14:0) <-> cardiolipin (tetratetradecanoyl, n-C14:0) + Glycerol  (cytosol)
   Genes: SALG_RS17765 or SALG_RS07710

24. palmitoyl-cardiolipin synthase (CLPNS160), EC 2.7.8.-
   2 Phosphatidylglycerol (dihexadecanoyl, n-C16:0) <-> cardiolipin (tetrahexadecanoyl, n-C16:0) + Glycerol  (cytosol)
   Genes: SALG_RS17765 or SALG_RS07710

25. anteisopentadecanoyl-cardiolipin synthase (CLPNSAI15), EC 2.7.8.-
   2 Phosphatidylglycerol (12-methyl-tetradecanoyl, anteiso-C15) <-> cardiolipin (12-methyl-tetradecanoyl, anteiso-C15) + Glycerol  (cytosol)
   Genes: SALG_RS07710 or SALG_RS17765

26. anteisoheptadecanoyl-cardiolipin synthase (CLPNSAI17), EC 2.7.8.-
   2 Phosphatidylglycerol (14-methyl-hexadecanoyl, anteiso-C17) <-> cardiolipin (14-methyl-hexadecanoyl, anteiso-C17) + Glycerol  (cytosol)
   Genes: SALG_RS17765 or SALG_RS07710

27. isotetradecanoyl-cardiolipin synthase (CLPNSI14), EC 2.7.8.-
   2 Phosphatidylglycerol (12-methyltridecanoyl, iso-C14) <-> cardiolipin (12-methyl-tridecanoyl, iso-C14) + Glycerol  (cytosol)
   Genes: SALG_RS07710 or SALG_RS17765

28. isopentadecanoyl-cardiolipin synthase (CLPNSI15), EC 2.7.8.-
   2 Phosphatidylglycerol (13-methyltetradecanoyl, iso-C15) <-> cardiolipin (13-methyl-tetradecanoyl, iso-C15) + Glycerol  (cytosol)
   Genes: SALG_RS17765 or SALG_RS07710

29. isohexadecanoyl-cardiolipin synthase (CLPNSI16), EC 2.7.8.-
   2 Phosphatidylglycerol (14-methylpentadecanoyl, iso-C16) <-> cardiolipin (14-methyl-pentadecanoyl, iso-C16) + Glycerol  (cytosol)
   Genes: SALG_RS17765 or SALG_RS07710

30. isoheptadecanoyl-cardiolipin synthase (CLPNSI17), EC 2.7.8.-
   2 Phosphatidylglycerol (15-methyl-hexadecanoyl, iso-C17) <-> cardiolipin (15-methyl-hexadecanoyl, iso-C17) + Glycerol  (cytosol)
   Genes: SALG_RS07710 or SALG_RS17765

31. Glycerol Kinase (GLYK), EC 2.7.1.30
   ATP + Glycerol -> ADP + Glycerol 3-phosphate + H+  (cytosol)
   Genes: SALG_RS12730

32. glycerol-3-phosphate acyltransferase (C12:0) (G3PAT120), EC 2.3.1.15
   Dodecanoyl-ACP (n-C12:0ACP) + Glycerol 3-phosphate -> 1-acyl-sn-glycerol 3-phosphate(2-) + acyl carrier protein  (cytosol)
   Genes: SALG_RS13100 and SALG_RS17585

33. 1-tetradecanoyl-sn-glycerol 3-phosphate O-acyltransferase (n-C12:0) (AGPAT120), EC 2.3.1.51
   1-acyl-sn-glycerol 3-phosphate(2-) + Dodecanoyl-ACP (n-C12:0ACP) -> acyl carrier protein + 1,2-didodecanoyl-sn-glycerol 3-phosphate  (cytosol)
   Genes: SALG_RS14230

34. CDP-diacylglycerol synthetase (n-C12:0) (DASYN120), EC 2.7.7.41
   CTP + H+ + 1,2-didodecanoyl-sn-glycerol 3-phosphate -> CDP-1,2-didodecanoylglycerol + Diphosphate  (cytosol)
   Genes: SALG_RS12920

35. Phosphatidylglycerol synthase (n-C12:0) (PGSA120), EC 2.7.8.5
   CDP-1,2-didodecanoylglycerol + Glycerol 3-phosphate -> CMP + H+ + Phosphatidylglycerophosphate (didodecanoyl, n-C12:0)  (cytosol)
   Genes: SALG_RS12810

36. Lysophospholipase L1 (2-acylglycerophosphotidate, n-C12:0) (LPLIPAL1A120), EC 3.1.1.5
   1-acyl-sn-glycerol 3-phosphate(2-) + H2O -> laurate + Glycerol 3-phosphate + H+  (cytosol)
   Genes: SALG_RS12720 or SALG_RS14430

37. glycerol-3-phosphate acyltransferase (C14:0) (G3PAT140), EC 2.3.1.15
   Glycerol 3-phosphate + Myristoyl-ACP (n-C14:0ACP) -> 1-tetradecanoyl-sn-glycerol 3-phosphate + acyl carrier protein  (cytosol)
   Genes: SALG_RS17585 and SALG_RS13100

38. 1-tetradecanoyl-sn-glycerol 3-phosphate O-acyltransferase (n-C14:0) (AGPAT140), EC 2.3.1.51
   1-tetradecanoyl-sn-glycerol 3-phosphate + Myristoyl-ACP (n-C14:0ACP) -> acyl carrier protein + 1,2-ditetradecanoyl-sn-glycerol 3-phosphate  (cytosol)
   Genes: SALG_RS14230

39. Lysophospholipase L1 (2-acylglycerophosphotidate, n-C14:0) (LPLIPAL1A140), EC 3.1.1.5
   1-tetradecanoyl-sn-glycerol 3-phosphate + H2O -> Glycerol 3-phosphate + H+ + tetradecanoate (n-C14:0)  (cytosol)
   Genes: SALG_RS14430 or SALG_RS12720

40. glycerol-3-phosphate acyltransferase (C14:1) (G3PAT141), EC 2.3.1.15
   Glycerol 3-phosphate + cis-tetradec-7-enoyl-[acyl-carrier protein] (n-C14:1) -> 1-tetradec-7-enoyl-sn-glycerol 3-phosphate + acyl carrier protein  (cytosol)
   Genes: SALG_RS13100 and SALG_RS17585

41. 1-tetradec-7-enoyl-sn-glycerol 3-phosphate O-acyltransferase (n-C14:1) (AGPAT141), EC 2.3.1.51
   1-tetradec-7-enoyl-sn-glycerol 3-phosphate + cis-tetradec-7-enoyl-[acyl-carrier protein] (n-C14:1) -> acyl carrier protein + 1,2-ditetradec-7-enoyl-sn-glycerol 3-phosphate  (cytosol)
   Genes: SALG_RS14230

42. CDP-diacylglycerol synthetase (n-C14:1) (DASYN141), EC 2.7.7.41
   CTP + H+ + 1,2-ditetradec-7-enoyl-sn-glycerol 3-phosphate -> CDP-1,2-ditetradec-7-enoylglycerol + Diphosphate  (cytosol)
   Genes: SALG_RS12920

43. Phosphatidylglycerol synthase (n-C14:1) (PGSA141), EC 2.7.8.5
   CDP-1,2-ditetradec-7-enoylglycerol + Glycerol 3-phosphate -> CMP + H+ + Phosphatidylglycerophosphate (ditetradec-7-enoyl, n-C14:1)  (cytosol)
   Genes: SALG_RS12810

44. Lysophospholipase L1 (2-acylglycerophosphotidate, n-C14:1) (LPLIPAL1A141), EC 3.1.1.5
   1-tetradec-7-enoyl-sn-glycerol 3-phosphate + H2O -> Glycerol 3-phosphate + H+ + tetradecenoate (n-C14:1)  (cytosol)
   Genes: SALG_RS12720 or SALG_RS14430

45. glycerol-3-phosphate acyltransferase (C16:0) (G3PAT160), EC 2.3.1.15
   Glycerol 3-phosphate + Palmitoyl-ACP (n-C16:0ACP) -> 1-hexadecanoyl-sn-glycerol 3-phosphate + acyl carrier protein  (cytosol)
   Genes: SALG_RS17585 and SALG_RS13100

46. palmitoyl-1-acylglycerol-3-phosphate O-acyltransferase (ACOAAGPAT160), EC 2.3.1.51
   1-hexadecanoyl-sn-glycerol 3-phosphate + Palmitoyl-CoA (n-C16:0CoA) -> CoA + 1,2-dihexadecanoyl-sn-glycerol 3-phosphate  (cytosol)
   Genes: SALG_RS14230

47. CDP-diacylglycerol synthetase (n-C16:0) (DASYN160), EC 2.7.7.41
   CTP + H+ + 1,2-dihexadecanoyl-sn-glycerol 3-phosphate -> CDP-1,2-dihexadecanoylglycerol + Diphosphate  (cytosol)
   Genes: SALG_RS12920

48. Phosphatidylglycerol synthase (n-C16:0) (PGSA160), EC 2.7.8.5
   CDP-1,2-dihexadecanoylglycerol + Glycerol 3-phosphate -> CMP + H+ + Phosphatidylglycerophosphate (dihexadecanoyl, n-C16:0)  (cytosol)
   Genes: SALG_RS12810

49. 1-hexadecanoyl-sn-glycerol 3-phosphate O-acyltransferase (n-C16:0) (AGPAT160), EC 2.3.1.51
   1-hexadecanoyl-sn-glycerol 3-phosphate + Palmitoyl-ACP (n-C16:0ACP) -> acyl carrier protein + 1,2-dihexadecanoyl-sn-glycerol 3-phosphate  (cytosol)
   Genes: SALG_RS14230

50. Lysophospholipase L1 (2-acylglycerophosphotidate, n-C16:0) (LPLIPAL1A160), EC 3.1.1.5
   1-hexadecanoyl-sn-glycerol 3-phosphate + H2O -> Glycerol 3-phosphate + H+ + Hexadecanoate (n-C16:0)  (cytosol)
   Genes: SALG_RS12720 or SALG_RS14430

51. glycerol-3-phosphate acyltransferase (C16:1) (G3PAT161), EC 2.3.1.15
   Glycerol 3-phosphate + cis-hexadec-9-enoyl-[acyl-carrier protein] (n-C16:1) -> 1-hexadec-9-enoyl-sn-glycerol 3-phosphate + acyl carrier protein  (cytosol)
   Genes: SALG_RS13100 and SALG_RS17585

52. 1-hexadec-7-enoyl-sn-glycerol 3-phosphate O-acyltransferase (n-C16:1) (AGPAT161), EC 2.3.1.51
   1-hexadec-9-enoyl-sn-glycerol 3-phosphate + cis-hexadec-9-enoyl-[acyl-carrier protein] (n-C16:1) -> acyl carrier protein + 1,2-dihexadec-9-enoyl-sn-glycerol 3-phosphate  (cytosol)
   Genes: SALG_RS14230

53. CDP-diacylglycerol synthetase (n-C16:1) (DASYN161), EC 2.7.7.41
   CTP + H+ + 1,2-dihexadec-9-enoyl-sn-glycerol 3-phosphate -> CDP-1,2-dihexadec-9-enoylglycerol + Diphosphate  (cytosol)
   Genes: SALG_RS12920

54. Phosphatidylglycerol synthase (n-C16:1) (PGSA161), EC 2.7.8.5
   CDP-1,2-dihexadec-9-enoylglycerol + Glycerol 3-phosphate -> CMP + H+ + Phosphatidylglycerophosphate (dihexadec-9-enoyl, n-C16:1)  (cytosol)
   Genes: SALG_RS12810

55. Lysophospholipase L1 (2-acylglycerophosphotidate, n-C16:1) (LPLIPAL1A161), EC 3.1.1.5
   1-hexadec-9-enoyl-sn-glycerol 3-phosphate + H2O -> Glycerol 3-phosphate + H+ + Hexadecenoate (n-C16:1)  (cytosol)
   Genes: SALG_RS12720 or SALG_RS14430

56. glycerol-3-phosphate acyltransferase (C18:0) (G3PAT180), EC 2.3.1.15
   Glycerol 3-phosphate + Octadecanoyl-ACP (n-C18:0ACP) -> 1-octadecanoyl-sn-glycerol 3-phosphate + acyl carrier protein  (cytosol)
   Genes: SALG_RS17585 and SALG_RS13100

57. 1-octadecanoyl-sn-glycerol 3-phosphate O-acyltransferase (n-C18:0) (AGPAT180), EC 2.3.1.51
   1-octadecanoyl-sn-glycerol 3-phosphate + Octadecanoyl-ACP (n-C18:0ACP) -> acyl carrier protein + 1,2-dioctadecanoyl-sn-glycerol 3-phosphate  (cytosol)
   Genes: SALG_RS14230

58. Lysophospholipase L1 (2-acylglycerophosphotidate, n-C18:0) (LPLIPAL1A180), EC 3.1.1.5
   1-octadecanoyl-sn-glycerol 3-phosphate + H2O -> Glycerol 3-phosphate + H+ + octadecanoate (n-C18:0)  (cytosol)
   Genes: SALG_RS14430 or SALG_RS12720

59. glycerol-3-phosphate acyltransferase (C18:1) (G3PAT181), EC 2.3.1.15
   Glycerol 3-phosphate + cis-octadec-11-enoyl-[acyl-carrier protein] (n-C18:1) -> 1-octadec-11-enoyl-sn-glycerol 3-phosphate + acyl carrier protein  (cytosol)
   Genes: SALG_RS13100 and SALG_RS17585

60. 1-octadec-7-enoyl-sn-glycerol 3-phosphate O-acyltransferase (n-C18:1) (AGPAT181), EC 2.3.1.51
   1-octadec-11-enoyl-sn-glycerol 3-phosphate + cis-octadec-11-enoyl-[acyl-carrier protein] (n-C18:1) -> acyl carrier protein + 1,2-dioctadec-11-enoyl-sn-glycerol 3-phosphate  (cytosol)
   Genes: SALG_RS14230

61. CDP-diacylglycerol synthetase (n-C18:1) (DASYN181), EC 2.7.7.41
   CTP + H+ + 1,2-dioctadec-11-enoyl-sn-glycerol 3-phosphate -> CDP-1,2-dioctadec-11-enoylglycerol + Diphosphate  (cytosol)
   Genes: SALG_RS12920

62. Phosphatidylglycerol synthase (n-C18:1) (PGSA181), EC 2.7.8.5
   CDP-1,2-dioctadec-11-enoylglycerol + Glycerol 3-phosphate -> CMP + H+ + Phosphatidylglycerophosphate (dioctadec-11-enoyl, n-C18:1)  (cytosol)
   Genes: SALG_RS12810

63. Lysophospholipase L1 (2-acylglycerophosphotidate, n-C18:1) (LPLIPAL1A181), EC 3.1.1.5
   1-octadec-11-enoyl-sn-glycerol 3-phosphate + H2O -> Glycerol 3-phosphate + H+ + octadecenoate (n-C18:1)  (cytosol)
   Genes: SALG_RS12720 or SALG_RS14430

64. anteisopentadecanoyl-glycerol-3-phosphate O-acyltransferase (G3PATAI15), EC 2.3.1.15
   fa4coa,Anteiso-C15:0 CoA Anteisopentadecanoyl-CoA + Glycerol 3-phosphate + H+ -> 1-anteisopentadecanoyl-sn-glycerol 3-phosphate (12-methyl-tetradecanoyl, anteiso-C15) + CoA  (cytosol)
   Genes: SALG_RS17585 and SALG_RS13100

65. anteisopentadecanoyl-1-acylglycerol-3-phosphate O-acyltransferase (ACOAAGPATAI15), EC 2.3.1.51
   1-anteisopentadecanoyl-sn-glycerol 3-phosphate (12-methyl-tetradecanoyl, anteiso-C15) + fa4coa,Anteiso-C15:0 CoA Anteisopentadecanoyl-CoA -> CoA + H+ + 1,2-dianteisopentadecanoyl-sn-glycerol 3-phosphate (12-methyl-tetradecanoyl, anteiso-C15)  (cytosol)
   Genes: SALG_RS14230

66. anteisopentadecanoyl-phosphatidate cytidylyltransferase (DASYNAI15), EC 2.7.7.41
   CTP + H+ + 1,2-dianteisopentadecanoyl-sn-glycerol 3-phosphate (12-methyl-tetradecanoyl, anteiso-C15) -> CDP-1,2-dianteisopentadecanoylglycerol (12-methyl-tetradecanoyl, anteiso-C15) + Diphosphate  (cytosol)
   Genes: SALG_RS12920

67. anteisopentadecanoyl-CDPdiacylglycerolsn-glycerol-3-phosphate 3-phosphatidyltransferase (PGSAAI15), EC 2.7.8.5
   CDP-1,2-dianteisopentadecanoylglycerol (12-methyl-tetradecanoyl, anteiso-C15) + Glycerol 3-phosphate -> CMP + H+ + Phosphatidylglycerophosphate (12-methyl-tetradecanoyl, anteiso-C15)  (cytosol)
   Genes: SALG_RS12810

68. anteisoheptadecanoyl-glycerol-3-phosphate O-acyltransferase (G3PATAI17), EC 2.3.1.15
   fa12coa,Anteiso-C17:0 CoA Anteisoheptadecanoyl-CoA + Glycerol 3-phosphate -> 1-anteisoheptadecanoyl-sn-glycerol 3-phosphate (14-methyl-hexadecanoyl, anteiso-C17) + CoA  (cytosol)
   Genes: SALG_RS17585 and SALG_RS13100

69. anteisoheptadecanoyl-1-acylglycerol-3-phosphate O-acyltransferase (ACOAAGPATAI17), EC 2.3.1.51
   1-anteisoheptadecanoyl-sn-glycerol 3-phosphate (14-methyl-hexadecanoyl, anteiso-C17) + fa12coa,Anteiso-C17:0 CoA Anteisoheptadecanoyl-CoA -> CoA + 1,2-dianteisoheptadecanoyl-sn-glycerol 3-phosphate (14-methyl-hexadecanoyl, anteiso-C17)  (cytosol)
   Genes: SALG_RS14230

70. anteisoheptadecanoyl-phosphatidate cytidylyltransferase (DASYNAI17), EC 2.7.7.41
   CTP + H+ + 1,2-dianteisoheptadecanoyl-sn-glycerol 3-phosphate (14-methyl-hexadecanoyl, anteiso-C17) -> CDP-1,2-dianteisoheptadecanoylglycerol (14-methyl-hexadecanoyl, anteiso-C17) + Diphosphate  (cytosol)
   Genes: SALG_RS12920

71. anteisoheptadecanoyl-CDPdiacylglycerolsn-glycerol-3-phosphate 3-phosphatidyltransferase (PGSAAI17), EC 2.7.8.5
   CDP-1,2-dianteisoheptadecanoylglycerol (14-methyl-hexadecanoyl, anteiso-C17) + Glycerol 3-phosphate -> CMP + H+ + Phosphatidylglycerophosphate (14-methyl-hexadecanoyl, anteiso-C17)  (cytosol)
   Genes: SALG_RS12810

72. anteisoheptadecanoyl-Phosphatidylglycerophosphate phosphohydrolase (PGPPAI17), EC 3.1.3.27
   H2O + Phosphatidylglycerophosphate (14-methyl-hexadecanoyl, anteiso-C17) -> Phosphatidylglycerol (14-methyl-hexadecanoyl, anteiso-C17) + phosphate  (cytosol)

73. anteisoheptadecanoyl-CDPdiacylglycerol-serine O-phosphatidyltransferase (PSSAAI17), EC 2.7.8.8
   CDP-1,2-dianteisoheptadecanoylglycerol (14-methyl-hexadecanoyl, anteiso-C17) + L-serine -> CMP + H+ + Phosphatidylserine (14-methyl-hexadecanoyl, anteiso-C17)  (cytosol)

74. anteisoheptadecanoyl-phosphatidylserine decarboxylase (PSDAI17), EC 4.1.1.65
   H+ + Phosphatidylserine (14-methyl-hexadecanoyl, anteiso-C17) -> CO2 + Phosphatidylethanolamine (14-methyl-hexadecanoyl, anteiso-C17)  (cytosol)

75. isotetradecanoyl-glycerol-3-phosphate O-acyltransferase (G3PATI14), EC 2.3.1.15
   Glycerol 3-phosphate + H+ + fa1coa,Iso-C14:0 CoA Isotetradecanoyl-CoA -> 1-isotetradecanoyl-sn-glycerol 3-phosphate (12-methyl-tridecanoyl, iso-C14) + CoA  (cytosol)
   Genes: SALG_RS17585 and SALG_RS13100

76. isotetradecanoyl-1-acylglycerol-3-phosphate O-acyltransferase (ACOAAGPATI14), EC 2.3.1.51
   1-isotetradecanoyl-sn-glycerol 3-phosphate (12-methyl-tridecanoyl, iso-C14) + fa1coa,Iso-C14:0 CoA Isotetradecanoyl-CoA -> CoA + H+ + 1,2-diisotetradecanoyl-sn-glycerol 3-phosphate (12-methyl-tridecanoyl, iso-C14)  (cytosol)
   Genes: SALG_RS14230

77. isotetradecanoyl-phosphatidate cytidylyltransferase (DASYNI14), EC 2.7.7.41
   CTP + H+ + 1,2-diisotetradecanoyl-sn-glycerol 3-phosphate (12-methyl-tridecanoyl, iso-C14) -> CDP-1,2-diisotetradecanoylglycerol (12-methyl-tridecanoyl, iso-C14) + Diphosphate  (cytosol)
   Genes: SALG_RS12920

78. isotetradecanoyl-CDPdiacylglycerolsn-glycerol-3-phosphate 3-phosphatidyltransferase (PGSAI14), EC 2.7.8.5
   CDP-1,2-diisotetradecanoylglycerol (12-methyl-tridecanoyl, iso-C14) + Glycerol 3-phosphate -> CMP + H+ + Phosphatidylglycerophosphate (12-methyltridecanoyl, iso-C14)  (cytosol)
   Genes: SALG_RS12810

79. isopentadecanoyl-glycerol-3-phosphate O-acyltransferase (G3PATI15), EC 2.3.1.15
   Glycerol 3-phosphate + H+ + fa3coa,Iso-C15:0 CoA Isopentadecanoyl-CoA -> 1-isopentadecanoyl-sn-glycerol 3-phosphate (13-methyl-tetradecanoyl, iso-C15) + CoA  (cytosol)
   Genes: SALG_RS13100 and SALG_RS17585